Fatty acid metabolism - Halobellus limi
KEGG pathway hlm01212
Organism: Halobellus limi (Prokaryotes > Archaea > Methanobacteriota > Halobellus)
The steps and any description are KEGG's general ones. This genome's genes are matched to them by orthology.
Class: Pathway map

Reactions
* Acetoacetyl-[acp] => (3R)-3-Hydroxybutanoyl-[acyl-carrier protein]. (3R)-3-Hydroxybutanoyl-[acyl-carrier protein] + NADP+ <=> Acetoacetyl-[acp] + NADPH + H+ (R04533, EC 1.1.1.100). Catalysed by 3-oxoacyl-[acyl-carrier protein] reductase: DV707_09815, DV707_15960.
* 3-Oxohexanoyl-[acp] => (3R)-3-Hydroxyhexanoyl-[acyl-carrier protein]. (3R)-3-Hydroxyhexanoyl-[acyl-carrier protein] + NADP+ <=> 3-Oxohexanoyl-[acp] + NADPH + H+ (R04953, EC 1.1.1.100). Catalysed by 3-oxoacyl-[acyl-carrier protein] reductase: DV707_09815, DV707_15960.
* 3-Oxooctanoyl-[acp] => (3R)-3-Hydroxyoctanoyl-[acyl-carrier protein]. (3R)-3-Hydroxyoctanoyl-[acyl-carrier protein] + NADP+ <=> 3-Oxooctanoyl-[acp] + NADPH + H+ (R04536, EC 1.1.1.100). Catalysed by 3-oxoacyl-[acyl-carrier protein] reductase: DV707_09815, DV707_15960.
* 3-Oxodecanoyl-[acp] => (3R)-3-Hydroxydecanoyl-[acyl-carrier protein]. (3R)-3-Hydroxydecanoyl-[acyl-carrier protein] + NADP+ <=> 3-Oxodecanoyl-[acp] + NADPH (R04534, EC 1.1.1.100). Catalysed by 3-oxoacyl-[acyl-carrier protein] reductase: DV707_09815, DV707_15960.
* 3-Oxododecanoyl-[acp] => (3R)-3-Hydroxydodecanoyl-[acyl-carrier protein]. (3R)-3-Hydroxydodecanoyl-[acyl-carrier protein] + NADP+ <=> 3-Oxododecanoyl-[acp] + NADPH + H+ (R04964, EC 1.1.1.100). Catalysed by 3-oxoacyl-[acyl-carrier protein] reductase: DV707_09815, DV707_15960.
* 3-Oxotetradecanoyl-[acp] => (3R)-3-Hydroxytetradecanoyl-[acyl-carrier protein]. (3R)-3-Hydroxytetradecanoyl-[acyl-carrier protein] + NADP+ <=> 3-Oxotetradecanoyl-[acp] + NADPH + H+ (R04566, EC 1.1.1.100). Catalysed by 3-oxoacyl-[acyl-carrier protein] reductase: DV707_09815, DV707_15960.
* 3-Oxohexadecanoyl-[acp] => (3R)-3-Hydroxypalmitoyl-[acyl-carrier protein]. (3R)-3-Hydroxypalmitoyl-[acyl-carrier protein] + NADP+ <=> 3-Oxohexadecanoyl-[acp] + NADPH + H+ (R04543, EC 1.1.1.100). Catalysed by 3-oxoacyl-[acyl-carrier protein] reductase: DV707_09815, DV707_15960.
* 3-Oxopalmitoyl-CoA <=> Tetradecanoyl-CoA + Acetyl-CoA. Tetradecanoyl-CoA + Acetyl-CoA <=> CoA + 3-Oxopalmitoyl-CoA (R03991, EC 2.3.1.16). Catalysed by acetyl-CoA acyltransferase: DV707_01950.
* 3-Oxotetradecanoyl-CoA <=> Lauroyl-CoA + Acetyl-CoA. Lauroyl-CoA + Acetyl-CoA <=> CoA + 3-Oxotetradecanoyl-CoA (R03858, EC 2.3.1.16). Catalysed by acetyl-CoA acyltransferase: DV707_01950.
* 3-Oxododecanoyl-CoA <=> Decanoyl-CoA + Acetyl-CoA. Decanoyl-CoA + Acetyl-CoA <=> CoA + 3-Oxododecanoyl-CoA (R04742, EC 2.3.1.16). Catalysed by acetyl-CoA acyltransferase: DV707_01950.
* 3-Oxodecanoyl-CoA <=> Octanoyl-CoA + Acetyl-CoA. Octanoyl-CoA + Acetyl-CoA <=> CoA + 3-Oxodecanoyl-CoA (R03778, EC 2.3.1.16). Catalysed by acetyl-CoA acyltransferase: DV707_01950.
* 3-Oxooctanoyl-CoA <=> Hexanoyl-CoA + Acetyl-CoA. Hexanoyl-CoA + Acetyl-CoA <=> CoA + 3-Oxooctanoyl-CoA (R04747, EC 2.3.1.16). Catalysed by acetyl-CoA acyltransferase: DV707_01950.
* 3-Oxohexanoyl-CoA <=> Butanoyl-CoA + Acetyl-CoA. Acetyl-CoA + Butanoyl-CoA <=> CoA + 3-Oxohexanoyl-CoA (R01177, EC 2.3.1.16, 2.3.1.9). Catalysed by acetyl-CoA C-acetyltransferase: DV707_09305, DV707_11105; acetyl-CoA acyltransferase: DV707_01950.
* Acetoacetyl-CoA <=> Acetyl-CoA. 2 Acetyl-CoA <=> CoA + Acetoacetyl-CoA (R00238, EC 2.3.1.16, 2.3.1.9). Catalysed by acetyl-CoA C-acetyltransferase: DV707_09305, DV707_11105; acetyl-CoA acyltransferase: DV707_01950.
* Acetyl-CoA => Malonyl-CoA. ATP + Acetyl-CoA + HCO3- <=> ADP + Orthophosphate + Malonyl-CoA (R00742, EC 6.4.1.2). Catalysed by acetyl-CoA/propionyl-CoA/long-chain acyl-CoA carboxylase, biotin carboxylase, biotin carboxyl carrier protein: DV707_05170.
* Hexadecanoic acid => Palmitoyl-CoA. ATP + Hexadecanoic acid + CoA <=> AMP + Palmitoyl-CoA + Diphosphate (R01280, EC 6.2.1.3). Catalysed by long-chain-fatty-acid---CoA ligase: DV707_01940.
* 3-Oxostearoyl-[acp] => (3R)-3-Hydroxyoctadecanoyl-[acyl-carrier protein]. 3-Oxostearoyl-[acp] + NADPH + H+ <=> (3R)-3-Hydroxyoctadecanoyl-[acyl-carrier protein] + NADP+ (R07763, EC 1.1.1.100). Catalysed by 3-oxoacyl-[acyl-carrier protein] reductase: DV707_09815, DV707_15960.

Modules complete in this genome
* beta-Oxidation, acyl-CoA synthesis (M00086)
